# 2-Oxocarboxylic acid metabolism - Campylobacter volucris
KEGG pathway cvo01210
Organism: Campylobacter volucris (Prokaryotes > Bacteria > Campylobacterota > Campylobacter)
Derived from the reference map by orthology, which does not show that the pathway is active here.
Class: Pathway map

Valine/isoleucine biosynthesis, pyruvate => valine / 2-oxobutanoate => isoleucine (module M00019, complete in this genome):
1) Pyruvate => (S)-2-Acetolactate. (S)-2-Acetolactate + CO2 <=> 2 Pyruvate (R00226, EC 2.2.1.6). Catalysed by acetolactate synthase I/II/III large subunit: ilvI (CVOL_0805); acetolactate synthase I/III small subunit: ilvH (CVOL_0804).
2) (S)-2-Acetolactate <=> 3-Hydroxy-3-methyl-2-oxobutanoic acid (R05071, EC 1.1.1.86). Catalysed by ketol-acid reductoisomerase: ilvC (CVOL_0924).
3) 3-Hydroxy-3-methyl-2-oxobutanoic acid => (R)-2,3-Dihydroxy-3-methylbutanoate. (R)-2,3-Dihydroxy-3-methylbutanoate + NADP+ <=> 3-Hydroxy-3-methyl-2-oxobutanoic acid + NADPH + H+ (R04440, EC 1.1.1.86). Catalysed by ketol-acid reductoisomerase: ilvC.
Alternative to steps 2-3: (S)-2-Acetolactate => (R)-2,3-Dihydroxy-3-methylbutanoate. (R)-2,3-Dihydroxy-3-methylbutanoate + NADP+ <=> (S)-2-Acetolactate + NADPH + H+ (R04439, EC 1.1.1.86). Catalysed by ketol-acid reductoisomerase: ilvC.
4) (R)-2,3-Dihydroxy-3-methylbutanoate => 3-Methyl-2-oxobutanoic acid. (R)-2,3-Dihydroxy-3-methylbutanoate <=> 3-Methyl-2-oxobutanoic acid + H2O (R04441, EC 4.2.1.9). Catalysed by dihydroxy-acid dehydratase: ilvD (CVOL_1525).
5) 3-Methyl-2-oxobutanoic acid <=> L-Valine. L-Valine + 2-Oxoglutarate <=> 3-Methyl-2-oxobutanoic acid + L-Glutamate (R01214, EC 2.6.1.42). Catalysed by branched-chain amino acid aminotransferase: ilvE (CVOL_1392).
6) New starting compound: 2-Oxobutanoate => (S)-2-Aceto-2-hydroxybutanoate. Pyruvate + 2-Oxobutanoate <=> (S)-2-Aceto-2-hydroxybutanoate + CO2 (R08648, EC 2.2.1.6). Catalysed by acetolactate synthase I/II/III large subunit: ilvI; acetolactate synthase I/III small subunit: ilvH.
7) (S)-2-Aceto-2-hydroxybutanoate <=> (R)-3-Hydroxy-3-methyl-2-oxopentanoate (R05069, EC 1.1.1.86). Catalysed by ketol-acid reductoisomerase: ilvC.
8) (R)-3-Hydroxy-3-methyl-2-oxopentanoate => (R)-2,3-Dihydroxy-3-methylpentanoate. (R)-2,3-Dihydroxy-3-methylpentanoate + NADP+ <=> (R)-3-Hydroxy-3-methyl-2-oxopentanoate + NADPH + H+ (R05068, EC 1.1.1.86). Catalysed by ketol-acid reductoisomerase: ilvC.
9) (R)-2,3-Dihydroxy-3-methylpentanoate => (S)-3-Methyl-2-oxopentanoic acid. (R)-2,3-Dihydroxy-3-methylpentanoate <=> (S)-3-Methyl-2-oxopentanoic acid + H2O (R05070, EC 4.2.1.9). Catalysed by dihydroxy-acid dehydratase: ilvD.
10) (S)-3-Methyl-2-oxopentanoic acid <=> L-Isoleucine. L-Isoleucine + 2-Oxoglutarate <=> (S)-3-Methyl-2-oxopentanoic acid + L-Glutamate (R02199, EC 2.6.1.42). Catalysed by branched-chain amino acid aminotransferase: ilvE.

Further reactions:
3-Methyl-2-oxobutanoic acid + Acetyl-CoA => alpha-Isopropylmalate. alpha-Isopropylmalate + CoA <=> Acetyl-CoA + 3-Methyl-2-oxobutanoic acid + H2O (R01213, EC 2.3.3.13). Catalysed by 2-isopropylmalate synthase: CVOL_0760.
L-Aspartate => 4-Phospho-L-aspartate. ATP + L-Aspartate <=> ADP + 4-Phospho-L-aspartate (R00480, EC 2.7.2.4). Catalysed by aspartate kinase: lysC (CVOL_0663).
4-Phospho-L-aspartate => L-Aspartate 4-semialdehyde. L-Aspartate 4-semialdehyde + Orthophosphate + NADP+ <=> 4-Phospho-L-aspartate + NADPH + H+ (R02291, EC 1.2.1.11). Catalysed by aspartate-semialdehyde dehydrogenase: asd (CVOL_0462).
Links 2-Oxoglutarate + L-Phenylalanine and L-Glutamate + Phenylpyruvate. L-Phenylalanine + 2-Oxoglutarate <=> Phenylpyruvate + L-Glutamate (R00694, EC 2.6.1.1). Catalysed by aspartate aminotransferase: aspB (CVOL_0520).
Links 2-Oxoglutarate + L-Tyrosine and L-Glutamate + 3-(4-Hydroxyphenyl)pyruvate. L-Tyrosine + 2-Oxoglutarate <=> 3-(4-Hydroxyphenyl)pyruvate + L-Glutamate (R00734, EC 2.6.1.1). Catalysed by aspartate aminotransferase: aspB.
2-Oxoglutarate => Succinyl-CoA. 2 Reduced ferredoxin + Succinyl-CoA + CO2 + 2 H+ <=> 2 Oxidized ferredoxin + 2-Oxoglutarate + CoA (R01197, EC 1.2.7.11, 1.2.7.3). Catalysed by 2-oxoglutarate/2-oxoacid ferredoxin oxidoreductase subunit alpha: oorA (CVOL_0808); 2-oxoglutarate/2-oxoacid ferredoxin oxidoreductase subunit beta: oorB (CVOL_0807); 2-oxoglutarate ferredoxin oxidoreductase subunit delta: oorD (CVOL_0809); 2-oxoglutarate ferredoxin oxidoreductase subunit gamma: oorC (CVOL_0806).
Pyruvate => Acetyl-CoA. 2 Reduced ferredoxin + Acetyl-CoA + CO2 + 2 H+ <=> 2 Oxidized ferredoxin + Pyruvate + CoA (R01196, EC 1.2.7.1, 1.2.7.11). Catalysed by 2-oxoglutarate/2-oxoacid ferredoxin oxidoreductase subunit alpha: oorA; 2-oxoglutarate/2-oxoacid ferredoxin oxidoreductase subunit beta: oorB; pyruvate-ferredoxin/flavodoxin oxidoreductase: por (CVOL_0378).
Pyruvate => Acetyl-CoA. Pyruvate + CoA + Oxidized flavodoxin <=> Acetyl-CoA + CO2 + Reduced flavodoxin (R10866, EC 1.2.8.1). Catalysed by pyruvate-ferredoxin/flavodoxin oxidoreductase: por.
2-Oxobutanoate <=> (S)-2-Aminobutanoate. (S)-2-Aminobutanoate + 2-Oxoglutarate <=> 2-Oxobutanoate + L-Glutamate (R10991, EC 2.6.1.42). Catalysed by branched-chain amino acid aminotransferase: ilvE.
Oxaloacetate <=> L-Aspartate. L-Aspartate + 2-Oxoglutarate <=> Oxaloacetate + L-Glutamate (R00355, EC 2.6.1.1). Catalysed by aspartate aminotransferase: aspB.
4-Methyl-2-oxopentanoate <=> L-Leucine. L-Leucine + 2-Oxoglutarate <=> 4-Methyl-2-oxopentanoate + L-Glutamate (R01090, EC 2.6.1.42). Catalysed by branched-chain amino acid aminotransferase: ilvE.
Links 2-Oxo-5-methylthiopentanoic acid and Homomethionine. 2-Oxo-5-methylthiopentanoic acid + L-Amino acid <=> Homomethionine + 2-Oxo acid (R08622, EC 2.6.1.-). Catalysed by branched-chain amino acid aminotransferase: ilvE.
Links 2-Oxo-6-methylthiohexanoic acid and Dihomomethionine. 2-Oxo-6-methylthiohexanoic acid + L-Amino acid <=> Dihomomethionine + 2-Oxo acid (R08626, EC 2.6.1.-). Catalysed by branched-chain amino acid aminotransferase: ilvE.

Modules complete in this genome:
Valine/isoleucine biosynthesis, pyruvate => valine / 2-oxobutanoate => isoleucine (M00019)
Pyruvate oxidation, pyruvate => acetyl-CoA (M00307)
